One carbon pool by folate in an organism or community that the file does not name
Subsystem of caujManual5a (davinsaviro/21soilGEMs), a genome-scale metabolic model of an organism or community that the file does not name. It holds 20 reactions and 14 genes.

reaction | equation | compartment | EC | gene rule | PMID
R00946: 5-methyltetrahydrofolate:L-homocysteine S-methyltransferase | L-Homocysteine + 5-Methyltetrahydrofolate ⇌ L-Methionine + Tetrahydrofolate | cytoplasm | 2.1.1.13 | Cau_ji_chr_1419 or Cau_ji_chr_1416 | -
R00936: 5,6,7,8-tetrahydrofolate:NAD+ oxidoreductase | NAD+ + Tetrahydrofolate ⇌ NADH + H+ + Dihydrofolate | cytoplasm | 1.5.1.3 | Cau_ji_chr_1435 | -
R00939: 5,6,7,8-tetrahydrofolate:NADP+ oxidoreductase | NADP+ + Tetrahydrofolate ⇌ NADPH + H+ + Dihydrofolate | cytoplasm | 1.5.1.3 | Cau_ji_chr_1435 | -
R02101: 5,10-Methylenetetrahydrofolate:dUMP C-methyltransferase | 5,10-Methylenetetrahydrofolate + dUMP ⇌ dTMP + Dihydrofolate | cytoplasm | 2.1.1.45 | Cau_ji_chr_1438 | -
R02235: dihydrofolate:NAD+ oxidoreductase | NAD+ + Dihydrofolate ⇌ NADH + H+ + Folate | cytoplasm | 1.5.1.3 | Cau_ji_chr_1435 | -
R00937: 5,6,7,8-tetrahydrofolate:NAD+ oxidoreductase | 2 NAD+ + Tetrahydrofolate ⇌ 2 NADH + 2 H+ + Folate | cytoplasm | 1.5.1.3 | Cau_ji_chr_1435 | -
R00940: 5,6,7,8-tetrahydrofolate:NADP+ oxidoreductase | 2 NADP+ + Tetrahydrofolate ⇌ 2 NADPH + 2 H+ + Folate | cytoplasm | 1.5.1.3 | Cau_ji_chr_1435 | -
R02236: dihydrofolate:NADP+ oxidoreductase | NADP+ + Dihydrofolate ⇌ NADPH + H+ + Folate | cytoplasm | 1.5.1.3 | Cau_ji_chr_1435 | -
R00944: 10-Formyltetrahydrofolate amidohydrolase | H2O + 10-Formyltetrahydrofolate ⇌ Formate + Tetrahydrofolate | cytoplasm | 3.5.1.10 | Cau_ji_chr_3355 | -
R00945: 5,10-Methylenetetrahydrofolate:glycine hydroxymethyltransferase | H2O + Glycine + 5,10-Methylenetetrahydrofolate ⇌ L-Serine + Tetrahydrofolate | cytoplasm | 2.1.2.1 | Cau_ji_chr_1831 | -
R03940: 10-Formyltetrahydrofolate:L-methionyl-tRNA N-formyltransferase | 10-Formyltetrahydrofolate + L-Methionyl-tRNA ⇌ Tetrahydrofolate + N-Formylmethionyl-tRNA | cytoplasm | 2.1.2.9 | Cau_ji_chr_0335 | -
R04125: [protein]-S8-aminomethyldihydrolipoyllysine:tetrahydrofolate aminomethyltransferase (ammonia-forming) | Tetrahydrofolate + [Protein]-S8-aminomethyldihydrolipoyllysine ⇌ Ammonia + 5,10-Methylenetetrahydrofolate + Dihydrolipoylprotein | cytoplasm | 2.1.2.10 | Cau_ji_chr_0441 | -
R01220: 5,10-methylenetetrahydrofolate:NADP+ oxidoreductase | NADP+ + 5,10-Methylenetetrahydrofolate ⇌ NADPH + 5,10-Methenyltetrahydrofolate | cytoplasm | 1.5.1.5 | Cau_ji_chr_2835 | -
R01655: 5,10-Methenyltetrahydrofolate 5-hydrolase (decyclizing) | H2O + 5,10-Methenyltetrahydrofolate ⇌ H+ + 10-Formyltetrahydrofolate | cytoplasm | 3.5.4.9 | Cau_ji_chr_2835 | -
R04325: 10-formyltetrahydrofolate:5'-phosphoribosylglycinamide formyltransferase | 10-Formyltetrahydrofolate + 5'-Phosphoribosylglycinamide ⇌ Tetrahydrofolate + 5'-Phosphoribosyl-N-formylglycinamide | cytoplasm | 2.1.2.2 | Cau_ji_chr_0027 or Cau_ji_chr_3562 or Cau_ji_chr_2185 or Cau_ji_chr_2184 | -
R04326: rxn03005 | H2O + 5,10-Methenyltetrahydrofolate + 5'-Phosphoribosylglycinamide ⇌ Tetrahydrofolate + 5'-Phosphoribosyl-N-formylglycinamide | cytoplasm | 2.1.2.2 | Cau_ji_chr_0027 or Cau_ji_chr_3562 or Cau_ji_chr_2185 or Cau_ji_chr_2184 | -
R04560: 10-Formyltetrahydrofolate:5'-phosphoribosyl-5-amino-4-imidazolecarboxamide formyltransferase | 10-Formyltetrahydrofolate + 1-(5'-Phosphoribosyl)-5-amino-4-imidazolecarboxamide ⇌ Tetrahydrofolate + 1-(5'-Phosphoribosyl)-5-formamido-4-imidazolecarboxamide | cytoplasm | 2.1.2.3 | Cau_ji_chr_0027 | -
R02300: S-Aminomethyldihydrolipoylprotein:(6S)-tetrahydrofolate aminomethyltransferase (ammonia-forming) | H2O + 5,10-Methenyltetrahydrofolate → Folinic acid | cytoplasm | 2.1.2.10 | Cau_ji_chr_0441 | -
R01224: 5-methyltetrahydrofolate:NADP+ oxidoreductase | NADP+ + 5-Methyltetrahydrofolate ⇌ NADPH + H+ + 5,10-Methylenetetrahydrofolate | cytoplasm | 1.5.1.20 | Cau_ji_chr_1414 or Cau_ji_chr_1416 | -
R07168: 5-methyltetrahydrofolate:NAD+ oxidoreductase | NAD+ + 5-Methyltetrahydrofolate ⇌ NADH + H+ + 5,10-Methylenetetrahydrofolate | cytoplasm | 1.5.1.20 | Cau_ji_chr_1414 or Cau_ji_chr_1416 | -

Genes: Cau_ji_chr_1435, Cau_ji_chr_3355, Cau_ji_chr_1831, Cau_ji_chr_1419, Cau_ji_chr_1416, Cau_ji_chr_2835, Cau_ji_chr_1414, Cau_ji_chr_1438, Cau_ji_chr_0441, Cau_ji_chr_0335, Cau_ji_chr_0027, Cau_ji_chr_3562, Cau_ji_chr_2185, Cau_ji_chr_2184